One subsystem of Path2Models BMID000000142814, a genome-scale metabolic model of Escherichia coli APEC O78: 20 reactions and 39 genes.
The model assigns no subsystems; reactions are grouped by the KEGG pathway of their KEGG reaction, so a group may be only a fragment of its pathway. Arrows are two-way because the pipeline did not curate directions.

- H(+) + crotonoyl-CoA(4-) + FADH2 ⇌ H(+) + butanoyl-CoA + FAD in the intracellular. Butanoyl-CoA:oxygen 2-oxidoreductase (EC 1.3.3.6, 1.3.8.1, 1.3.8.7, 1.3.99.-, 1.3.99.2, 1.3.99.3), encoded by APECO78_04545.
- H(+) + NADH(2-) + butanoyl-CoA ⇌ butanal + CoA + NAD(+) in the intracellular. butanal:NAD+ oxidoreductase (CoA-acylating) (EC 1.2.1.10, 1.2.1.57), encoded by APECO78_05275 or APECO78_10065.
- H(+) + NADH(2-) + acetoacetyl-CoA(4-) ⇌ (S)-3-hydroxybutanoyl-CoA(4-) + NAD(+) in the intracellular. (S)-3-Hydroxybutanoyl-CoA:NAD+ oxidoreductase (EC 1.1.1.157, 1.1.1.211, 1.1.1.35), encoded by APECO78_15520 or APECO78_23050 or APECO78_10710.
- H2O + crotonoyl-CoA(4-) ⇌ (S)-3-hydroxybutanoyl-CoA(4-) in the intracellular. (S)-3-Hydroxybutanoyl-CoA hydro-lyase (EC 4.2.1.-, 4.2.1.116, 4.2.1.17, 4.2.1.55), encoded by APECO78_10700 or APECO78_15520 or APECO78_23050.
- (R)-3-hydroxybutanoyl-CoA(4-) ⇌ (S)-3-hydroxybutanoyl-CoA(4-) in the intracellular. (S)-3-Hydroxybutanoyl-CoA 3-epimerase (EC 5.1.2.3), encoded by APECO78_15520 or APECO78_23050.
- H(+) + acetoacetyl-CoA(4-) + NADPH ⇌ (S)-3-hydroxybutanoyl-CoA(4-) + NADP(+) in the intracellular. (S)-3-Hydroxybutanoyl-CoA:NADP+ oxidoreductase (EC 1.1.1.157, 1.1.1.35), encoded by APECO78_10710 or APECO78_15520 or APECO78_23050.
- 2 H(+) + succinate(2-) + NADPH ⇌ 4-oxobutanoate + H2O + NADP(+) in the intracellular. Succinate-semialdehyde:NADP+ oxidoreductase (EC 1.2.1.16, 1.2.1.79), encoded by APECO78_16895.
- 2 H(+) + NADH(2-) + succinate(2-) ⇌ 4-oxobutanoate + H2O + NAD(+) in the intracellular. Succinate-semialdehyde:NAD+ oxidoreductase (EC 1.2.1.16, 1.2.1.24), encoded by APECO78_16895.
- (R)-malate(2-) + NAD(+) ⇌ NADH(2-) + CO(2) + pyruvate in the intracellular. (R)-Malate:NAD+ oxidoreductase (decarboxylating) (EC 1.1.1.83), encoded by APECO78_12800.
- H(+) + L-glutamate ⇌ CO(2) + 4-aminobutanoate in the intracellular. L-glutamate 1-carboxy-lyase (4-aminobutanoate-forming) (EC 4.1.1.15, 4.1.1.19), encoded by APECO78_11190 or APECO78_21375.
- 4-oxobutanoate + L-glutamate ⇌ 4-aminobutanoate + 2-oxoglutarate in the intracellular. 4-aminobutanoate:2-oxoglutarate aminotransferase (EC 2.6.1.19), encoded by APECO78_10385 or APECO78_16900.
- 4-oxobutanoate + L-alanine zwitterion ⇌ 4-aminobutanoate + pyruvate in the intracellular. 4-aminobutyrate transaminase (pyruvate dependent) (EC 2.6.1.-, 2.6.1.96), encoded by APECO78_10385 or APECO78_16900.
- H(+) + 2 pyruvate ⇌ CO(2) + 2-acetyllactate in the intracellular. pyruvate:pyruvate acetaldehydetransferase (decarboxylating) (EC 2.2.1.6, 4.1.3.18), encoded by APECO78_03840 or APECO78_03845 or APECO78_22205 or APECO78_22210 or APECO78_22685 or APECO78_22690.
- H(+) + CO(2) + reduced ferredoxin + acetyl-CoA(4-) ⇌ CoA + oxidized ferredoxin + pyruvate in the intracellular. pyruvate:ferredoxin 2-oxidoreductase (CoA-acetylating) (EC 1.2.7.-, 1.2.7.1), encoded by APECO78_00545 or APECO78_04010 or APECO78_04015 or APECO78_04020 or APECO78_07785 or APECO78_08495 or APECO78_19405 or APECO78_10620.
- CoA + pyruvate ⇌ acetyl-CoA(4-) + formate in the intracellular. Acetyl-CoA:formate C-acetyltransferase (EC 1.97.1.4, 2.3.1.54), encoded by APECO78_00545 or APECO78_07785 or APECO78_08495 or APECO78_19405 or APECO78_04010 or APECO78_04015 or APECO78_04020.
- CoA + acetoacetyl-CoA(4-) ⇌ 2 acetyl-CoA(4-) in the intracellular. Acetyl-CoA:acetyl-CoA C-acetyltransferase (EC 2.3.1.16, 2.3.1.9), encoded by APECO78_14955 or APECO78_17830.
- acetyl-CoA(4-) + butyrate ⇌ butanoyl-CoA + acetate in the intracellular. Butanoyl-CoA:acetate CoA-transferase (EC 2.8.3.8), encoded by APECO78_14940 or APECO78_14945.
- H(+) + NADH(2-) + crotonoyl-CoA(4-) ⇌ butanoyl-CoA + NAD(+) in the intracellular. Butanoyl-CoA:(acceptor) 2,3-oxidoreductase (EC 1.3.1.44, 1.3.8.1, 1.3.99.2), encoded by APECO78_04545.
- diphosphate(3-) + AMP + butanoyl-CoA ⇌ CoA + ATP + butyrate in the intracellular. Butanoate:CoA ligase (AMP-forming) (EC 6.2.1.2, 6.2.1.30), encoded by APECO78_14940 or APECO78_14945.
- succinate(2-) + Ubiquinone ⇌ Ubiquinol + fumarate(2-) in the intracellular. Succinate:ubiquinone oxidoreductase (EC 1.3.5.1), encoded by APECO78_01710 or APECO78_01715 or APECO78_01720 or APECO78_01725 or APECO78_07130 or APECO78_07135 or APECO78_07140 or APECO78_07145.

Genes: APECO78_04545, APECO78_15520, APECO78_23050, APECO78_10710, APECO78_10700, APECO78_14955, APECO78_17830, APECO78_16895, APECO78_10385, APECO78_16900, APECO78_11190, APECO78_21375, APECO78_03840, APECO78_03845, APECO78_22205, APECO78_22210, APECO78_22685, APECO78_22690, APECO78_00545, APECO78_07785, APECO78_08495, APECO78_19405, APECO78_04010, APECO78_04015, APECO78_04020, APECO78_05275, APECO78_10065, APECO78_14940, APECO78_14945, APECO78_12800, APECO78_10620, APECO78_01710, APECO78_01715, APECO78_01720, APECO78_01725, APECO78_07130, APECO78_07135, APECO78_07140, APECO78_07145

Subsystem: Butanoate metabolism